One subsystem of Path2Models BMID000000141648, a genome-scale metabolic model of Corynebacterium ulcerans (strain BR-AD22): 6 reactions and 1 gene.
The model assigns no subsystems; reactions are grouped by the KEGG pathway of their KEGG reaction, so a group may be only a fragment of its pathway. Arrows are two-way because the pipeline did not curate directions.

1. 4,5:9,10-diseco-3-hydroxy-5,9,17-trioxoandrosta-1(10),2-diene-4-oate hydrolase ( (2Z,4Z)-2-hydroxyhexa-2,4-dienoate-forming), EC 3.7.1.17
   H2O + 3-Hydroxy-5,9,17-trioxo-4,5:9,10-disecoandrosta-1(10),2-dien-4-oate ⇌ H(+) + 2-Hydroxy-cis-hex-2,4-dienoate + 9,17-dioxo-1,2,3,4,10,19-hexanorandrostan-5-oate  (intracellular)

2. 3,4-Dihydroxy-9,10-secoandrosta-1,3,5(10)-triene-9,17-dione:oxygen 4,5-oxidoreductase (decyclizing), EC 1.13.11.25
   H(+) + 3-Hydroxy-5,9,17-trioxo-4,5:9,10-disecoandrosta-1(10),2-dien-4-oate ⇌ 3,4-dihydroxy-9,10-secoandrosta-1,3,5(10)-triene-9,17-dione + dioxygen  (intracellular)

3. 3-hydroxy-9,10-secoandrosta-1,3,5(10)-triene-9,17-dione,FMNH2:oxygen oxidoreductase, EC 1.14.14.12
   H(+) + H2O + 3,4-dihydroxy-9,10-secoandrosta-1,3,5(10)-triene-9,17-dione + flavin mononucleotide ⇌ FMNH2 + dioxygen + 3-hydroxy-9,10-secoandrosta-1,3,5(10)-triene-9,17-dione  (intracellular)

4. R09885
   3-hydroxy-9,10-secoandrosta-1,3,5(10)-triene-9,17-dione ⇌ 9alpha-hydroxyandrosta-1,4-diene-3,17-dione  (intracellular)

5. androsta-1,4-diene-3,17-dione,NADH:oxygen oxidoreductase (9alpha-hydroxylating), EC 1.14.13.142
   H2O + 9alpha-hydroxyandrosta-1,4-diene-3,17-dione + NAD(+) ⇌ H(+) + NADH(2-) + androsta-1,4-diene-3,17-dione + dioxygen  (intracellular)
   Genes: MetaCyc_GHG6_596_MONOMER

6. androstenedione:acceptor Delta1-oxidoreductase, EC 1.3.99.4
   androstenedione + an oxidized electron acceptor ⇌ AH2 + androsta-1,4-diene-3,17-dione  (intracellular)

Subsystem: Steroid degradation